De Novo Triacylglycerol Biosynthesis TG(20:4(5Z,8Z,11Z,14Z)/20:1(11Z)/22:5(7Z,10Z,13Z,16Z,19Z)) (SMP0024830, PW025705)

Organism: Homo sapiens
Category: Metabolic

Reactions and transport:
1. NADH + Dihydroxyacetone phosphate + Hydrogen Ion => NAD + Glycerol 3-phosphate; enzyme: Glycerol-3-phosphate dehydrogenase [NAD(+)], cytoplasmic (GPD1)
2. Arachidonyl-CoA + Glycerol 3-phosphate => Coenzyme A + LPA(20:4(5Z,8Z,11Z,14Z)/0:0); enzyme: Glycerol-3-phosphate acyltransferase 1, mitochondrial (GPAM)
3. Gondoyl-CoA + LPA(20:4(5Z,8Z,11Z,14Z)/0:0) => Coenzyme A + PA(20:4(5Z,8Z,11Z,14Z)/20:1(11Z)); enzyme: 1-acyl-sn-glycerol-3-phosphate acyltransferase alpha (AGPAT1)
4. Water + PA(20:4(5Z,8Z,11Z,14Z)/20:1(11Z)) => DG(20:4(5Z,8Z,11Z,14Z)/20:1(11Z)/0:0) + Phosphate; enzyme: Phosphatidate phosphatase LPIN1 (LPIN1)
5. Clupanodonoyl-CoA + DG(20:4(5Z,8Z,11Z,14Z)/20:1(11Z)/0:0) => Coenzyme A + TG(20:4(5Z,8Z,11Z,14Z)/20:1(11Z)/22:5(7Z,10Z,13Z,16Z,19Z)); enzyme: Diacylglycerol O-acyltransferase 1 (DGAT1)

Linked pathways:
Glycolysis via Dihydroxyacetone phosphate

Proteins:
Glycerol-3-phosphate acyltransferase 1, mitochondrial (GPAM, Q9HCL2); Glycerol-3-phosphate dehydrogenase [NAD(+)], cytoplasmic (GPD1, P21695); 1-acyl-sn-glycerol-3-phosphate acyltransferase alpha (AGPAT1, Q99943); Diacylglycerol O-acyltransferase 1 (DGAT1, O75907); Phosphatidate phosphatase LPIN1 (LPIN1, Q14693)

Metabolites:
Arachidonyl-CoA; Clupanodonoyl-CoA; Coenzyme A; DG(20:4(5Z,8Z,11Z,14Z)/20:1(11Z)/0:0); Dihydroxyacetone phosphate; Glycerol 3-phosphate; Gondoyl-CoA; Hydrogen Ion; LPA(20:4(5Z,8Z,11Z,14Z)/0:0); NAD; NADH; PA(20:4(5Z,8Z,11Z,14Z)/20:1(11Z)); Phosphate; TG(20:4(5Z,8Z,11Z,14Z)/20:1(11Z)/22:5(7Z,10Z,13Z,16Z,19Z)); Water

Summary:
A triglyceride (TG, triacylglycerol, TAG, or triacylglyceride) is an ester derived from glycerol and three fatty acids. Triglycerides are the main constituents of body fat in humans and other animals, as well as vegetable fat. They are also present in the blood to enable the bidirectional transference of adipose fat and blood glucose from the liver, and are a major component of human skin oils. (Wikipedia) De novo biosynthesis of triglycerides is also known as the phosphatidic acid pathway, and it is mainly associated with the liver and adipose tissue. All membrane-localized enzymes are coloured dark green in the image. First, dihydroxyacetone phosphate (or glycerone phosphate) from glycolysis is used by the cytosolic enzyme glycerol-3-phosphate dehydrogenase [NAD(+)] to synthesize sn-glycerol 3-phosphate. Second, the mitochondrial outer membrane enzyme glycerol-3-phosphate acyltransferase esterifies an acyl-group to the sn-1 position of sn-glycerol 3-phosphate to form 1-acyl-sn-glycerol 3-phosphate (lysophosphatidic acid or LPA). The next three steps are localized to the endoplasmic reticulum membrane. The enzyme 1-acyl-sn-glycerol-3-phosphate acyltransferase converts LPA into phosphatidic acid (1,2-diacyl-sn-glycerol 3-phosphate) by esterifying an acyl-group to the sn-2 position of the glycerol backbone. Next, magnesium-dependent phosphatidate phosphatase catalyzes the conversion of phosphatidic acid into diacylglycerol. Last, the enzyme diacylglycerol O-acyltransferase synthesizes triacylglycerol from diacylglycerol and a fatty acyl-CoA.

References:
PMID 18238778, PMID 21873652, PMID 16214399, PMID 8944226, PMID 24549054, PMID 7772607, PMID 14702039, PMID 17974005